Cyanoamino acid metabolism - Rickettsia rickettsii Hino
KEGG pathway rrn00460
Organism: Rickettsia rickettsii Hino (Prokaryotes > Bacteria > Alphaproteobacteria > Rickettsia)
Genes are placed on KEGG's reference pathway by orthology. The organism may not use every step.
Class: Metabolism > Metabolism of other amino acids

[Reactions]
* Dhurrin => (S)-4-Hydroxymandelonitrile. Dhurrin + H2O <=> (S)-4-Hydroxymandelonitrile + beta-D-Glucose (R10035, EC 3.2.1.21). Catalysed by beta-glucosidase: RPJ_06050.
* Glycine <=> L-Serine. 5,10-Methylenetetrahydrofolate + Glycine + H2O <=> Tetrahydrofolate + L-Serine (R00945, EC 2.1.2.1). Catalysed by glycine hydroxymethyltransferase: glyA (RPJ_06310).
* Prunasin => Mandelonitrile. Prunasin + H2O <=> Mandelonitrile + D-Glucose (R02558, EC 3.2.1.21). Catalysed by beta-glucosidase: RPJ_06050.
* Amygdalin => Prunasin. Prunasin + D-Glucose <=> Amygdalin + H2O (R02985, EC 3.2.1.21). Catalysed by beta-glucosidase: RPJ_06050.
* Lotaustralin => (2R)-2-Hydroxy-2-methylbutanenitrile. Lotaustralin + H2O <=> (2R)-2-Hydroxy-2-methylbutanenitrile + beta-D-Glucose (R10039, EC 3.2.1.21). Catalysed by beta-glucosidase: RPJ_06050.
* Linamarin => Acetone cyanohydrin. Linamarin + H2O <=> Acetone cyanohydrin + beta-D-Glucose (R10040, EC 3.2.1.21). Catalysed by beta-glucosidase: RPJ_06050.
